dTDP-N-acetylthomosamine biosynthesis in an organism or community that the file does not name
Subsystem of output (mishakula-group/BioEMMA_article), a genome-scale metabolic model of an organism or community that the file does not name. It holds 4 reactions and 7 genes.

1. dTTP:alpha-D-glucose-1-phosphate thymidylyltransferase (rxn01675_c0), EC 2.7.7.24
   Glucose-1-phosphate + TTP ⇌ PPi + dTDPglucose  (cytosol)
   Genes: BJKHBEAE_03064 or BJKHBEAE_03271
   KEGG R02328; MetaNetX MNXR99846

2. dTDPglucose 4,6-hydro-lyase (rxn01997_c0), EC 4.2.1.46
   dTDPglucose → H2O + dTDP-4-oxo-6-deoxy-D-glucose  (cytosol)
   Genes: BJKHBEAE_03063 or BJKHBEAE_03273
   KEGG R06513; MetaNetX MNXR104761

3. dTDP-4-amino-4,6-dideoxy-D-galactose:2-oxoglutarate aminotransferase (rxn03066_c0), EC 2.6.1.59
   2-Oxoglutarate + dTDP-4-amino-4,6-dideoxy-D-galactose ⇌ L-Glutamate + dTDP-4-oxo-6-deoxy-D-glucose  (cytosol)
   KEGG R04438; MetaNetX MNXR104758

4. dTDP-4-amino-4,6-dideoxy-D-glucose acetyltransferase (rxn11409_c0), EC 2.3.1.39
   Acetyl-CoA + dTDP-4-amino-4,6-dideoxy-D-galactose → H+ + CoA + dTDP-4-acetamido-4,6-dideoxy-D-galactose  (cytosol)
   Genes: BJKHBEAE_00798 or BJKHBEAE_01365 or BJKHBEAE_03065
   KEGG R10142; MetaNetX MNXR104757

Genes: BJKHBEAE_03064, BJKHBEAE_03271, BJKHBEAE_03063, BJKHBEAE_03273, BJKHBEAE_00798, BJKHBEAE_01365, BJKHBEAE_03065